Path2Models BMID000000142641: Glycine, serine and threonine metabolism
Organism: Bifidobacterium longum subsp. infantis (strain ATCC 15697 / DSM 20088 / JCM 1222 / NCTC 11817 / S12)
23 reactions and 25 genes.
The model assigns no subsystems; reactions are grouped by the KEGG pathway of their KEGG reaction, so a group may be only a fragment of its pathway. Arrows are two-way because the pipeline did not curate directions.

reaction | equation | compartment | EC | gene rule | PMID
L-serine hydro-lyase (adding homocysteine; L-cystathionine-forming) | H2O + L-cystathionine dizwitterion <-> homocysteine zwitterion + L-serine | intracellular | 4.2.1.22 | BLIJ_2079 | -
Trimethylaminoacetate:L-homosysteine S-methyltransferase | homocysteine zwitterion + betaine <-> N,N-dimethylglycine zwitterion + L-methionine zwitterion | intracellular | 2.1.1.5 | BLIJ_1501 | -
O-phospho-L-serine phosphohydrolase | H2O + O-phospho-L-serine <-> L-serine + phosphate | intracellular | 3.1.3.2, 3.1.3.26, 3.1.3.3, 3.1.3.8 | BLIJ_1723 or BLIJ_2207 | -
5,10-Methylenetetrahydrofolate:glycine hydroxymethyltransferase | (6R)-5,10-methylenetetrahydrofolate + H2O + glycine <-> L-serine + (6S)-5,6,7,8-tetrahydrofolate | intracellular | 2.1.2.1 | BLIJ_1912 | -
L-serine ammonia-lyase | NH4(+) + pyruvate <-> L-serine | intracellular | 4.2.1.13, 4.3.1.15, 4.3.1.17, 4.3.1.19 | BLIJ_1836 or BLIJ_2525 | -
L-serine hydro-lyase [adding 1-C-(indol-3-yl)glycerol 3-phosphate; L-tryptophan and glyceraldehyde-3-phosphate-forming] | H2O + D-glyceraldehyde 3-phosphate + L-tryptophan zwitterion <-> L-serine + (1S,2R)-1-C-(indol-3-yl)glycerol 3-phosphate(2-) | intracellular | 4.2.1.20 | BLIJ_1414 or BLIJ_1415 | -
L-serine hydro-lyase (adding hydrogen sulfide, L-cysteine-forming) | H2O + L-cysteine zwitterion <-> H(+) + L-serine + hydrogen sulfide | intracellular | 4.2.1.22, 4.4.1.1 | BLIJ_2079 | -
L-Serine:glyoxylate aminotransferase | L-serine + glyoxylate <-> glycine + 3-hydroxypyruvate | intracellular | 2.6.1.45 | BLIJ_1912 | -
L-Allothreonine acetaldehyde-lyase | glycine + acetaldehyde <-> L-allothreonine zwitterion | intracellular | 4.1.2.48, 4.1.2.49, 4.1.2.5 | BLIJ_2007 | -
L-threonine acetaldehyde-lyase (glycine-forming) | glycine + acetaldehyde <-> L-threonine zwitterion | intracellular | 4.1.2.48, 4.1.2.5 | BLIJ_2007 | -
L-threonine ammonia-lyase (2-oxobutanoate-forming) | NH4(+) + 2-oxobutanoate <-> L-threonine zwitterion | intracellular | 4.3.1.19 | BLIJ_2525 | -
O-phospho-L-homoserine phosphate-lyase (adding water;L-threonine-forming) | O-phosphonato-L-homoserine(2-) + H2O <-> L-threonine zwitterion + phosphate | intracellular | 4.2.3.1, 4.2.99.2 | BLIJ_1913 | -
S-aminomethyldihydrolipoylprotein:(6S)-tetrahydrofolate aminomethyltransferase (ammonia-forming) | NH4(+) + dihydrolipoylprotein + (6R)-5,10-methylenetetrahydrofolate <-> (6S)-5,6,7,8-tetrahydrofolate + S(8)-aminomethyldihydrolipoylprotein | intracellular | 2.1.2.10 | BLIJ_1912 | -
ATP:L-aspartate 4-phosphotransferase | ATP + L-aspartate(1-) <-> 4-phosphonato-L-aspartic acid(2-) + ADP | intracellular | 2.7.2.4 | BLIJ_0168 or BLIJ_0169 | -
L-Aspartate-4-semialdehyde:NADP+ oxidoreductase (phosphorylating) | H(+) + 4-phosphonato-L-aspartic acid(2-) + NADPH <-> L-aspartate 4-semialdehyde + NADP(+) + phosphate | intracellular | 1.2.1.11 | BLIJ_0170 | -
L-Homoserine:NAD+ oxidoreductase | H(+) + NADH(2-) + L-aspartate 4-semialdehyde <-> L-homoserine zwitterion + NAD(+) | intracellular | 1.1.1.3 | BLIJ_2391 | -
ATP:L-homoserine O-phosphotransferase | H(+) + O-phosphonato-L-homoserine(2-) + ADP <-> ATP + L-homoserine zwitterion | intracellular | 2.7.1.39 | BLIJ_2390 | -
L-homoserine:NADP+ oxidoreductase | H(+) + L-aspartate 4-semialdehyde + NADPH <-> L-homoserine zwitterion + NADP(+) | intracellular | 1.1.1.3 | BLIJ_2391 | -
3-Phospho-D-glycerate:NAD+ 2-oxidoreductase | H(+) + NADH(2-) + 3-phospho-hydroxypyruvate <-> 3-phospho-D-glycerate + NAD(+) | intracellular | 1.1.1.95 | BLIJ_0862 | -
2-Phospho-D-glycerate 2,3-phosphomutase | 3-phospho-D-glycerate <-> 2-phospho-D-glycerate | intracellular | 5.4.2.1, 5.4.2.4 | BLIJ_1029 or BLIJ_1660 or BLIJ_1790 or BLIJ_2229 or BLIJ_2517 | -
ATP:(R)-glycerate 3-phosphotransferase | H(+) + 3-phospho-D-glycerate + ADP <-> D-glycerate + ATP | intracellular | 2.7.1.31 | BLIJ_1535 | -
dihydrolipoylprotein:NAD+ oxidoreductase | H(+) + NADH(2-) + lipoylprotein <-> dihydrolipoylprotein + NAD(+) | intracellular | 1.8.1.4 | BLIJ_1957 | -
3-Phosphoserine:2-oxoglutarate aminotransferase | 2-oxoglutarate + O-phospho-L-serine <-> 3-phospho-hydroxypyruvate + L-glutamate | intracellular | 2.6.1.52 | BLIJ_2225 | -